Cardiolipin Biosynthesis CL(20:3(11Z,14Z,17Z)/18:4(6Z,9Z,12Z,15Z)/18:1(9Z)/20:4(5Z,8Z,11Z,14Z)) (SMP0707095)

Organism: Rattus norvegicus
Category: Metabolite Pathway / Metabolic

Summary
Cardiolipin (CL) is an important component of the inner mitochondrial membrane where it constitutes about 20% of the total lipid composition. It is essential for the optimal function of numerous enzymes that are involved in mitochondrial energy metabolism (Wikipedia). Cardiolipin biosynthesis occurs mainly in the mitochondria, but there also exists an alternative synthesis route for CDP-diacylglycerol that takes place in the endoplasmic reticulum. This second route may supplement this pathway. All membrane-localized enzymes are coloured dark green in the image. First, dihydroxyacetone phosphate (or glycerone phosphate) from glycolysis is used by the cytosolic enzyme glycerol-3-phosphate dehydrogenase [NAD(+)] to synthesize sn-glycerol 3-phosphate. Second, the mitochondrial outer membrane enzyme glycerol-3-phosphate acyltransferase esterifies an acyl-group to the sn-1 position of sn-glycerol 3-phosphate to form 1-acyl-sn-glycerol 3-phosphate (lysophosphatidic acid or LPA). Third, the enzyme 1-acyl-sn-glycerol-3-phosphate acyltransferase converts LPA into phosphatidic acid (PA or 1,2-diacyl-sn-glycerol 3-phosphate) by esterifying an acyl-group to the sn-2 position of the glycerol backbone. PA is then transferred to the inner mitochondrial membrane to continue cardiolipin synthesis. Fourth, magnesium-dependent phosphatidate cytidylyltransferase catalyzes the conversion of PA into CDP-diacylglycerol. Fifth, CDP-diacylglycerol--glycerol-3-phosphate 3-phosphatidyltransferase synthesizes phosphatidylglycerophosphate (PGP). Sixth, phosphatidylglycerophosphatase and protein-tyrosine phosphatase dephosphorylates PGP to form phosphatidylglycerol (PG). Last, cardiolipin synthase catalyzes the synthesis of cardiolipin by transferring a phosphatidyl group from a second CDP-diacylglycerol to PG. It requires a divalent metal cation cofactor.

References
PMID 15057822, PMID 22673903, PMID 15489334, PMID 15632090